One subsystem of Microcystis_aeruginosa_PCC_9807_net_KBase_model (jackmeersman/ComputationalBiologyResearch), a genome-scale metabolic model of Microcystis aeruginosa PCC 9807: 10 reactions and 4 genes.
The model file names no subsystems; reactions are grouped by the subsystem or pathway that their identifiers have in BiGG, VMH, KEGG or MetaCyc, so a group may be only a fragment of its pathway.

1. carotenoid beta end group lyase decyclizing, EC 5.5.1.-, 5.5.1.19
   Neurosporene ⇌ beta-Zeacarotene  (cytosol_0)
   Genes: kb|g.24954.CDS.2304

2. carotenoid beta end group lyase decyclizing, EC 5.5.1.19
   beta-Zeacarotene ⇌ 7,8-Dihydro-beta-carotene  (cytosol_0)
   Genes: kb|g.24954.CDS.2304

3. Geranylgeranyl diphosphate geranylgeranyl diphosphate geranylgeranyltransferase, EC 2.5.1.32, 2.5.1.99
   2 Geranylgeranyl diphosphate → PPi + H+ + Prephytoene diphosphate  (cytosol_0)
   Genes: kb|g.24954.CDS.1395

4. prephytoene diphosphate geranylgeranyl diphosphate geranylgeranyltransferase, EC 2.5.1.32
   Prephytoene diphosphate → PPi + H+ + 15-cis-Phytoene  (cytosol_0)
   Genes: kb|g.24954.CDS.1395

5. prephytoene diphosphate geranylgeranyl diphosphate geranylgeranyltransferase, EC 2.5.1.32
   Prephytoene diphosphate → PPi + H+ + Phytoene  (cytosol_0)
   Genes: kb|g.24954.CDS.1395

6. carotenoid beta end group lyase decyclizing, EC 5.5.1.19
   Lycopene ⇌ gamma-Carotene  (cytosol_0)
   Genes: kb|g.24954.CDS.2304

7. carotenoid beta end group lyase decyclizing, EC 5.5.1.19
   gamma-Carotene ⇌ beta-Carotene  (cytosol_0)
   Genes: kb|g.24954.CDS.2304

8. carotenoid beta end group lyase decyclizing, EC 5.5.1.-, 5.5.1.19
   delta-Carotene ⇌ alpha-Carotene  (cytosol_0)
   Genes: kb|g.24954.CDS.2304

9. violaxanthin-neoxanthin isomerase (epoxide-opening), EC 5.3.99.9
   Violaxanthin ⇌ Neoxanthin  (cytosol_0)
   Genes: kb|g.24954.CDS.2274 or kb|g.24954.CDS.2482

10. violaxanthin neoxanthin isomerase epoxide opening, EC 5.3.99.9
   9'-cis-Neoxanthin ⇌ 9-cis-Violaxanthin  (cytosol_0)
   Genes: kb|g.24954.CDS.2482 or kb|g.24954.CDS.2274

Genes: kb|g.24954.CDS.2304, kb|g.24954.CDS.1395, kb|g.24954.CDS.2274, kb|g.24954.CDS.2482

Subsystem: Carotenoid biosynthesis